A KEGG organism pathway
Organism: Wolbachia endosymbiont of Aedes albopictus (Prokaryotes > Bacteria > Alphaproteobacteria > Wolbachia)
Genes are placed on KEGG's reference pathway by orthology. The organism may not use every step.

Reaction sequence 1:
(1) ADP => dADP. dADP + Thioredoxin disulfide + H2O <=> Thioredoxin + ADP (R02017, EC 1.17.4.1). Catalysed by ribonucleoside-diphosphate reductase alpha chain: NHG98_01495; ribonucleoside-diphosphate reductase beta chain: NHG98_05780.
(2) dADP <=> dATP. ATP + dADP <=> ADP + dATP (R01137, EC 2.7.4.6). Catalysed by nucleoside-diphosphate kinase: ndk (NHG98_00690).
(3) New starting compound: GDP => dGDP. dGDP + Thioredoxin disulfide + H2O <=> GDP + Thioredoxin (R02019, EC 1.17.4.1). Catalysed by ribonucleoside-diphosphate reductase alpha chain: NHG98_01495; ribonucleoside-diphosphate reductase beta chain: NHG98_05780.
(4) dGDP <=> dGTP. ATP + dGDP <=> ADP + dGTP (R01857, EC 2.7.4.6). Catalysed by nucleoside-diphosphate kinase: ndk.
(5) New starting compound: CDP => dCDP. dCDP + Thioredoxin disulfide + H2O <=> Thioredoxin + CDP (R02024, EC 1.17.4.1). Catalysed by ribonucleoside-diphosphate reductase alpha chain: NHG98_01495; ribonucleoside-diphosphate reductase beta chain: NHG98_05780.
(6) dCDP <=> dCTP. ATP + dCDP <=> ADP + dCTP (R02326, EC 2.7.4.6). Catalysed by nucleoside-diphosphate kinase: ndk.
(7) New starting compound: UDP <=> dUDP. dUDP + Thioredoxin disulfide + H2O <=> Thioredoxin + UDP (R02018, EC 1.17.4.1). Catalysed by ribonucleoside-diphosphate reductase alpha chain: NHG98_01495; ribonucleoside-diphosphate reductase beta chain: NHG98_05780.
(8) dUDP <=> dUTP. ATP + dUDP <=> ADP + dUTP (R02331, EC 2.7.4.6). Catalysed by nucleoside-diphosphate kinase: ndk.

Reaction sequence 2:
(1) UDP <=> dUDP. Reaction R02018 (NHG98_01495, NHG98_05780), as in step 7 of reaction sequence 1.
(2) dUDP <=> dUTP. Reaction R02331 (ndk), as in step 8 of reaction sequence 1.
(3) dUTP => dUMP. dUTP + H2O <=> dUMP + Diphosphate (R02100, EC 3.6.1.23). Catalysed by dUTP diphosphatase: dut (NHG98_04570).
(4) dUMP => dTMP. 5,10-Methylenetetrahydrofolate + dUMP + NADPH + H+ <=> Tetrahydrofolate + dTMP + NADP+ (R06613, EC 2.1.1.148). Catalysed by thymidylate synthase (FAD): thyX (NHG98_00750).
(5) dTMP => dTDP. ATP + dTMP <=> ADP + dTDP (R02094, EC 2.7.4.9). Catalysed by dTMP kinase: tmk (NHG98_02545).
(6) dTDP <=> dTTP. ATP + dTDP <=> ADP + dTTP (R02093, EC 2.7.4.6). Catalysed by nucleoside-diphosphate kinase: ndk.

Reaction sequence 3:
(1) IMP => Xanthosine 5'-phosphate. IMP + NAD+ + H2O <=> Xanthosine 5'-phosphate + NADH + H+ (R01130, EC 1.1.1.205). Catalysed by IMP dehydrogenase: guaB (NHG98_01555).
(2) Xanthosine 5'-phosphate => GMP. ATP + Xanthosine 5'-phosphate + Ammonia <=> AMP + Diphosphate + GMP (R01230, EC 6.3.5.2). Catalysed by GMP synthase (glutamine-hydrolysing): guaA (NHG98_04490). Alternatively: ATP + Xanthosine 5'-phosphate + L-Glutamine + H2O <=> AMP + Diphosphate + GMP + L-Glutamate (R01231, EC 6.3.5.2). Catalysed by GMP synthase (glutamine-hydrolysing): guaA.
(3) GMP <=> GDP. ATP + GMP <=> ADP + GDP (R00332, EC 2.7.4.8). Catalysed by guanylate kinase: gmk (NHG98_05340).
(4) GDP <=> GTP. ATP + GDP <=> ADP + GTP (R00330, EC 2.7.4.6). Catalysed by nucleoside-diphosphate kinase: ndk.

Reaction sequence 4:
(1) UMP <=> UDP. ATP + UMP <=> ADP + UDP (R00158, EC 2.7.4.22). Catalysed by uridylate kinase: pyrH (NHG98_02750).
(2) UDP <=> UTP. ATP + UDP <=> ADP + UTP (R00156, EC 2.7.4.6). Catalysed by nucleoside-diphosphate kinase: ndk.
(3) UTP => CTP. ATP + UTP + Ammonia <=> ADP + Orthophosphate + CTP (R00571, EC 6.3.4.2). Catalysed by CTP synthase: NHG98_04915. Alternatively: ATP + UTP + L-Glutamine + H2O <=> ADP + Orthophosphate + CTP + L-Glutamate (R00573, EC 6.3.4.2). Catalysed by CTP synthase: NHG98_04915.
(4) CTP <=> CDP. ATP + CDP <=> ADP + CTP (R00570, EC 2.7.4.6). Catalysed by nucleoside-diphosphate kinase: ndk.

Reaction sequence 5:
(1) IMP => N6-(1,2-Dicarboxyethyl)-AMP. GTP + IMP + L-Aspartate <=> GDP + Orthophosphate + N6-(1,2-Dicarboxyethyl)-AMP (R01135, EC 6.3.4.4). Catalysed by adenylosuccinate synthase: NHG98_04415.
(2) N6-(1,2-Dicarboxyethyl)-AMP => AMP. N6-(1,2-Dicarboxyethyl)-AMP <=> Fumarate + AMP (R01083, EC 4.3.2.2). Catalysed by adenylosuccinate lyase: purB (NHG98_03985).
(3) AMP <=> ADP. ATP + AMP <=> 2 ADP (R00127, EC 2.7.4.3). Catalysed by adenylate kinase: NHG98_05180.
(4) ADP <=> ATP. ATP + NDP <=> ADP + Nucleoside triphosphate (R00331, EC 2.7.4.6). Catalysed by nucleoside-diphosphate kinase: ndk.

Further reactions:
  IMP => Inosine. IMP + H2O <=> Inosine + Orthophosphate (R01126, EC 3.1.3.5). Catalysed by 5'/3'-nucleotidase: surE (NHG98_00545).
  AMP => Adenosine. AMP + H2O <=> Adenosine + Orthophosphate (R00183, EC 3.1.3.5). Catalysed by 5'/3'-nucleotidase: surE.
  GMP => Guanosine. GMP + H2O <=> Guanosine + Orthophosphate (R01227, EC 3.1.3.5). Catalysed by 5'/3'-nucleotidase: surE.
  dGTP => Deoxyguanosine. dGTP + H2O <=> Deoxyguanosine + Triphosphate (R01856, EC 3.1.5.1). Catalysed by dGTPase: NHG98_01010.
  dGMP => Deoxyguanosine. dGMP + H2O <=> Deoxyguanosine + Orthophosphate (R01968, EC 3.1.3.5). Catalysed by 5'/3'-nucleotidase: surE.
  dGMP <=> dGDP. ATP + dGMP <=> ADP + dGDP (R02090, EC 2.7.4.8). Catalysed by guanylate kinase: gmk.
  UMP => Uridine. UMP + H2O <=> Uridine + Orthophosphate (R00963, EC 3.1.3.5). Catalysed by 5'/3'-nucleotidase: surE.
  CMP => Cytidine. CMP + H2O <=> Cytidine + Orthophosphate (R00511, EC 3.1.3.5). Catalysed by 5'/3'-nucleotidase: surE.
  dUMP => dUDP. ATP + dUMP <=> ADP + dUDP (R02098, EC 2.7.4.9). Catalysed by dTMP kinase: tmk.
  dUMP => Deoxyuridine. dUMP + H2O <=> Deoxyuridine + Orthophosphate (R02102, EC 3.1.3.5). Catalysed by 5'/3'-nucleotidase: surE.
  dCMP => Deoxycytidine. dCMP + H2O <=> Deoxycytidine + Orthophosphate (R01664, EC 3.1.3.5). Catalysed by 5'/3'-nucleotidase: surE.
  dCTP => dUTP. dCTP + H2O <=> dUTP + Ammonia (R02325, EC 3.5.4.13). Catalysed by dCTP deaminase: dcd (NHG98_04260).
  dTMP => Thymidine. dTMP + H2O <=> Thymidine + Orthophosphate (R01569, EC 3.1.3.5). Catalysed by 5'/3'-nucleotidase: surE.
  dTTP => dTMP. dTTP + H2O <=> dTMP + Diphosphate (R11323, EC 3.6.1.-). Catalysed by nucleoside triphosphate pyrophosphatase: NHG98_04430.
  Xanthosine 5'-phosphate => Xanthosine. Xanthosine 5'-phosphate + H2O <=> Xanthosine + Orthophosphate (R02719, EC 3.1.3.5). Catalysed by 5'/3'-nucleotidase: surE.
  UTP => UMP. UTP + H2O <=> UMP + Diphosphate (R00662, EC 3.6.1.-). Catalysed by nucleoside triphosphate pyrophosphatase: NHG98_04430.
  CTP => CMP. CTP + H2O <=> CMP + Diphosphate (R00515, EC 3.6.1.-). Catalysed by nucleoside triphosphate pyrophosphatase: NHG98_04430.
  dIDP <=> dITP. ATP + dIDP <=> ADP + dITP (R03530, EC 2.7.4.6). Catalysed by nucleoside-diphosphate kinase: ndk.
  2'-Deoxyinosine 5'-phosphate => Deoxyinosine. 2'-Deoxyinosine 5'-phosphate + H2O <=> Deoxyinosine + Orthophosphate (R12958, EC 3.1.3.5). Catalysed by 5'/3'-nucleotidase: surE.
  IDP <=> ITP. ATP + IDP <=> ADP + ITP (R00722, EC 2.7.4.6). Catalysed by nucleoside-diphosphate kinase: ndk.
  dAMP <=> dADP. ATP + dAMP <=> ADP + dADP (R01547, EC 2.7.4.3). Catalysed by adenylate kinase: NHG98_05180.
  dAMP => Deoxyadenosine. dAMP + H2O <=> Deoxyadenosine + Orthophosphate (R02088, EC 3.1.3.5). Catalysed by 5'/3'-nucleotidase: surE.

Name of this pathway: Nucleotide metabolism - Wolbachia endosymbiont of Aedes albopictus
KEGG pathway weq01232
Class: Pathway map

Modules complete in this genome:
  Adenine ribonucleotide biosynthesis, IMP => ADP,ATP (M00049)
  Guanine ribonucleotide biosynthesis, IMP => GDP,GTP (M00050)
  Pyrimidine ribonucleotide biosynthesis, UMP => UDP/UTP,CDP/CTP (M00052)
  Deoxyribonucleotide biosynthesis, ADP/GDP/CDP/UDP => dATP/dGTP/dCTP/dUTP (M00053)
  Pyrimidine deoxyribonucleotide biosynthesis, UDP => dTTP (M00938)
